AGORA2 Escherichia coli DEC2C: Benzoate degradation
Organism: Escherichia coli DEC2C
3 reactions and 2 genes.

reaction | equation | compartment | EC | gene rule | PMID
3OXCOAT: 3-oxoadipyl-CoA thiolase | CoA + 3-Oxoadipyl-CoA => Acetyl-CoA + Succinyl-CoA | cytosol | 2.3.1.174 | - | -
BZDIOLDH: 1,2-dihydrodihydroxybenzoate dehydrogenase | cis-1,2-dihydroxycyclohexa-3,5-diene-1-carboxylate + NAD+ => Catechol + CO2 + H+ + NADH | cytosol | 1.3.1.25 | WP_000347657.1 | -
BZLFCL: benzoylformate carboxy-lyase | Benzoylformate + H+ <=> Benzaldehyde + CO2 | cytosol | - | BF07_RS14750 | -